Biotin metabolism in Escherichia coli O83:H1 str. NRG 857C
Subsystem of KBase model GCF_000183345.1, a genome-scale metabolic model of Escherichia coli O83:H1 str. NRG 857C. It holds 4 reactions and 5 genes.
The model file names no subsystems; reactions are grouped by the subsystem or pathway that their identifiers have in BiGG, VMH, KEGG or MetaCyc, so a group may be only a fragment of its pathway.

reaction | equation | compartment | EC | gene rule | PMID
rxn08179_c0: Biotin sulfoxide reductase | NADPH + H+ + d-biotin d-sulfoxide ⇌ H2O + NADP + BIOT | cytosol | - | NRG857_17680 | -
rxn02297_c0: 6-Carboxyhexanoyl-CoA:L-alanine C-carboxyhexanoyltransferase (decarboxylating) | L-Alanine + H+ + Pimeloyl-CoA → CoA + CO2 + 8-Amino-7-oxononanoate | cytosol | 2.3.1.47 | NRG857_03455 | -
rxn02312_c0: S-Adenosyl-L-methionine:8-amino-7-oxononanoate aminotransferase | S-Adenosyl-L-methionine + 8-Amino-7-oxononanoate ⇌ 7-8-Diaminononanoate + S-Adenosyl-4-methylthio-2-oxobutanoate | cytosol | 2.6.1.62 | NRG857_03445 | -
rxn02277_c0: 7,8-Diaminononanoate:carbon-dioxide cyclo-ligase | ATP + CO2 + 7-8-Diaminononanoate → ADP + Phosphate + 3 H+ + Dethiobiotin | cytosol | 6.3.3.3 | NRG857_03465 and NRG857_07980 | -

Genes: NRG857_03445, NRG857_03465, NRG857_07980, NRG857_17680, NRG857_03455